reduced_model_S2 (LewisLabUCSD/iCHO3K): CYTOCHROME METABOLISM
Organism: an organism or community that the file does not name
9 reactions and 21 genes.

- H+ + o2 + NADPH + dodecanoate (n-c12:0) => h2o + NADP+ + omega hydroxy dodecanoate (n-c12:0) in the cytosol. Fatty acid omega-hydroxylase, encoded by (LOC100767149 or LOC100767921 or LOC100768211 or LOC100768783 or LOC100769255 or LOC100755384 or LOC100773614 or LOC100750743) and Por.
- H+ + o2 + NADPH + tetradecanoate (n-c14:0) => h2o + NADP+ + omega hydroxy tetradecanoate (n-c14:0) in the cytosol. Fatty acid omega-hydroxylase, encoded by LOC100767149 or LOC100767921 or LOC100768211 or LOC100768783 or LOC100750743.
- H+ + o2 + NADPH + hexadecanoate (n-c16:0) => h2o + NADP+ + omega hydroxy hexadecanoate (n-c16:0) in the cytosol. Fatty acid omega-hydroxylase (EC 1.14.13.), encoded by LOC100767149 or LOC100767921 or LOC100768211 or LOC100768783 or LOC100750743.
- H+ + o2 + NADPH + coumarin; 2h-1-benzopyran-2-one => h2o + NADP+ + umbelliferone; 7-hydroxy-2h-1-benzopyran-2-one in the cytosol. cytochrome P450 2A6, encoded by Cyp2a17 or LOC100772358.
- H+ + 0.5 o2 + NADPH + antipyrene c => NADP+ + dmantipyrine c + methanol in the cytosol. cytochrome P450 2C18, encoded by (LOC100754462 or LOC100755851 or LOC100753681 or LOC100750508 or LOC100771066 or LOC100765891) and Por.
- H+ + o2 + NADPH + tolbutamide c => h2o + NADP+ + 4mtolbutamide c in the cytosol. cytochrome P450 2C9, encoded by LOC100754177.
- H+ + o2 + NADPH + debrisoquine c => h2o + NADP+ + 4hdebrisoquine c in the cytosol. cytochrome P450 2D6, encoded by LOC100750508 or LOC100771066 or LOC100751269.
- H+ + o2 + NADPH + naphthalene => h2o + NADP+ + naphthalene epoxide in the cytosol. cytochrome P450 2F1, encoded by LOC100771787.
- o2 + H+ + NADPH + ebastine c => h2o + NADP+ + hydroxylated ebastine in the endoplasmic reticulum. cytochrome p450 4F12/4F2, encoded by LOC100766524.

Genes: LOC100767149, LOC100767921, LOC100768211, LOC100768783, LOC100769255, LOC100755384, LOC100773614, LOC100750743, Por, Cyp2a17, LOC100772358, LOC100754462, LOC100755851, LOC100753681, LOC100750508, LOC100771066, LOC100765891, LOC100754177, LOC100751269, LOC100771787, LOC100766524